Sulfur metabolism in Acetobacter nitrogenifigens DSM 23921 = NBRC 105050
Subsystem of Acetobacter_nitrogenifigens_DSM_23921_SEED_model (sandialabs/RetSynth), a genome-scale metabolic model of Acetobacter nitrogenifigens DSM 23921 = NBRC 105050. It holds 3 reactions and 4 genes.
The model file names no subsystems; reactions are grouped by the subsystem or pathway that their identifiers have in BiGG, VMH, KEGG or MetaCyc, so a group may be only a fragment of its pathway.

1. adenosine 3',5'-bisphosphate,sulfite:oxidized-thioredoxin oxidoreductase (rxn05239_c0), EC 1.8.4.8
   3-phosphoadenylylsulfate + trdrd -> trdox + Adenosine 3-5-bisphosphate + Sulfite  (cytosol_0)
   Genes: kb|g.206997.CDS.1734 and kb|g.206997.CDS.1734

2. hydrogen-sulfide:NADP+ oxidoreductase (rxn00623_c0), EC 1.8.1.2
   3 NADP + 3 H2O + H2S <-> 4 H+ + Sulfite + 3 NADPH  (cytosol_0)
   Genes: kb|g.206997.CDS.1802 and unknown gene

3. FMNH2-dependent monooxygenase (methanesulfonate) (rxn08468_c0), EC 1.14.14.34
   FMNH2 + methanesulfonate + O2 -> H2O + Sulfite + Formaldehyde + FMN  (cytosol_0)
   Genes: kb|g.206997.CDS.486 or kb|g.206997.CDS.4103

Genes: kb|g.206997.CDS.1734, kb|g.206997.CDS.486, kb|g.206997.CDS.4103, kb|g.206997.CDS.1802